Exchange and demand reactions in an organism or community that the file does not name
Subsystem of . (ModelSEED/MicrobiomeNotebooks), a genome-scale metabolic model of an organism or community that the file does not name. It holds 110 reactions.

Boundary reactions, extracellular, both ways: D-Mannose; Phosphate; Formate; Gly-Cys; H2; Riboflavin; Fe-enterochlin; Mg; Ala-His; D-Lactate; XAN; Cu2+; L-Methionine S-oxide; Ethanol; L-Leucine; BIOT; O2; Ala-Ala; met-L-ala-L; Glycerol; Thyminose; Uracil; PPi; K+; D-Glucose; Spermidine; Gly-Met; GLUM; L-Alanine; Gly-Tyr; BET; L-Malate; ala-L-asp-L; L-Arginine; Fe2+; fe3; L-Tryptophan; gly-asn-L; Xylose; Maltose; Ala-Gln; Pyruvate; D-Alanine; Succinate; L-alanylglycine; Gly-Leu; Pb; Ciliatine; Glycine; Cd2+; gly-asp-L; L-Isoleucine; Glycerol-3-phosphate; Heme; Sucrose; Enterobactin; Zn2+; Salicin; n-Butanol; N-Acetyl-D-glucosamine; Hg2+; L-Valine; Cl-; gly-pro-L; Acetate; Fumarate; CO2; L-Histidine; H2S; Citrate; Ornithine; ala-L-Thr-L; Gly-Phe; Folate; L-Glutamate; Ni2+; Ca2+; Galactose; Putrescine; Dulcose; H+; Cys-Gly; L-Aspartate; Ursin; D-Methionine; H2S2O3; D-Fructose; ala-L-glu-L; Na+; Acetaldehyde; Ala-Leu; TRHL; gly-glu-L; D-Ribose; H2O; Sulfite; Molybdate; NH3; D-Mannitol; chromate; L-Methionine; ARSENOBETAINE; Gly-Gln; Tetrathionate; L-methionine R-oxide; Co2+.
Boundary reactions, cytosol, leaves the system: S-Adenosyl-4-methylthio-2-oxobutanoate; 5'-Deoxyadenosine; Biomass; glycogen(n-1).